Folate biosynthesis in Bradyrhizobium icense
Subsystem of KBase model GCF_001693385.1, a genome-scale metabolic model of Bradyrhizobium icense. It holds 13 reactions and 20 genes.
The model file names no subsystems; reactions are grouped by the subsystem or pathway that their identifiers have in BiGG, VMH, KEGG or MetaCyc, so a group may be only a fragment of its pathway.

- L-Glutamine + Chorismate <-> L-Glutamate + ADC in the cytosol. chorismate:L-glutamine aminotransferase (EC 2.6.1.85), encoded by (LMTR13_RS27375 and LMTR13_RS26195) or LMTR13_RS07305 or (LMTR13_RS26195 and LMTR13_RS27370 and LMTR13_RS26200).
- ATP + L-Glutamate + Dihydropteroate -> ADP + Phosphate + H+ + Dihydrofolate in the cytosol. 7,8-dihydropteroate:L-glutamate ligase (ADP-forming) (EC 6.3.2.12, 6.3.2.17), encoded by LMTR13_RS00580 and LMTR13_RS02075.
- ATP + L-Glutamate + Tetrahydrofolate -> ADP + Phosphate + H+ + THF-L-glutamate in the cytosol. Tetrahydrofolate:L-glutamate gamma-ligase (ADP-forming) (EC 6.3.2.17), encoded by LMTR13_RS00580 and LMTR13_RS02075.
- ADC -> Pyruvate + H+ + ABEE in the cytosol. 4-amino-4-deoxychorismate pyruvate-lyase (EC 4.1.3.38), no gene assigned.
- ABEE + 2-Amino-4-hydroxy-6-hydroxymethyl-7-8-dihydropteridinediphosphate -> PPi + H+ + Dihydropteroate in the cytosol. 2-amino-4-hydroxy-6-hydroxymethyl-7,8-dihydropteridine-diphosphate:4-aminobenzoate 2-amino-4-hydroxydihydropteridine-6-methenyltransferase (EC 2.5.1.15), encoded by LMTR13_RS11595.
- ABEE + 6-hydroxymethyl dihydropterin <-> H2O + Dihydropteroate in the cytosol. 2-amino-4-hydroxy-6-hydroxymethyl-7,8-dihydropteridine:4-aminobenzoate 2-amino-4-hydroxydihydropteridine-6-methenyltransferase (EC 2.5.1.15), encoded by LMTR13_RS11595.
- H2O + GTP -> Formamidopyrimidine nucleoside triphosphate in the cytosol. GTP 8,9-hydrolase (EC 3.5.4.16), encoded by LMTR13_RS16290.
- H2O + Formamidopyrimidine nucleoside triphosphate <-> Formate + H+ + 2,5-Diaminopyrimidine nucleoside triphosphate in the cytosol. formamidopyrimidine nucleoside triphosphate amidohydrolase (EC 3.5.4.16), encoded by LMTR13_RS16290.
- 2,5-Diaminopyrimidine nucleoside triphosphate <-> 2,5-Diamino-6-(5'-triphosphoryl-3',4'-trihydroxy-2'-oxopentyl)- amino-4-oxopyrimidine in the cytosol. 2,5-Diaminopyrimidine nucleoside triphosphate mutase (EC 3.5.4.16), encoded by LMTR13_RS16290.
- 2,5-Diamino-6-(5'-triphosphoryl-3',4'-trihydroxy-2'-oxopentyl)- amino-4-oxopyrimidine -> H2O + 7,8-Dihydroneopterin 3'-triphosphate in the cytosol. 2-Amino-4-hydroxy-6-(erythro-1,2,3-trihydroxypropyl) dihydropteridine triphosphate hydrolase (EC 3.5.4.16), encoded by LMTR13_RS16290.
- 3 H2O + 7,8-Dihydroneopterin 3'-triphosphate -> 3 Phosphate + 3 H+ + Dihydroneopterin in the cytosol. 2-Amino-4-hydroxy-6-(erythro-1,2,3-trihydroxypropyl) dihydropteridine triphosphate phosphohydrolase (alkaline optimum) (EC 3.1.3.1), encoded by LMTR13_RS03380 and LMTR13_RS20550 and LMTR13_RS08895 and LMTR13_RS23920 and LMTR13_RS08850 and LMTR13_RS34305 and LMTR13_RS16575 and LMTR13_RS38050 and LMTR13_RS19325.
- Dihydroneopterin <-> Glycolaldehyde + 6-hydroxymethyl dihydropterin in the cytosol. 2-amino-4-hydroxy-6-(D-erythro-1,2,3-trihydroxypropyl)-7,8-dihydropteridine glycolaldehyde-lyase (EC 4.1.2.25), encoded by LMTR13_RS11590.
- ATP + 6-hydroxymethyl dihydropterin <-> AMP + H+ + 2-Amino-4-hydroxy-6-hydroxymethyl-7-8-dihydropteridinediphosphate in the cytosol. ATP:2-amino-4-hydroxy-6-hydroxymethyl-7,8-dihydropteridine 6'-pyrophosphotransferase (EC 2.7.6.3), encoded by LMTR13_RS11585.